Reactions with no subsystem in an organism or community that the file does not name (part 244 of 453)
Subsystem of ATLASmodel_new (apachecolab/GEM-Generation-Pipeline), a genome-scale metabolic model of an organism or community that the file does not name. It holds 133845 reactions.

66796. R56763
   Neomycin B + (3S)-2-Oxo-3-phenylbutanoate <=> 6'''-Deamino-6'''-oxoneomycin C + (2S,3S)-3-Methylphenylalanine

66797. R56764
   Neomycin B + C20911 <=> 6'''-Deamino-6'''-oxoneomycin C + C20912

66798. R56769
   Neomycin B + 3-Phosphonopyruvate <=> 2-Amino-3-phosphonopropanoate + 6'''-Deamino-6'''-oxoneomycin C

66799. R56770
   Neomycin B + 4,5-Dioxopentanoate <=> (S)-4-Amino-5-oxopentanoate + 6'''-Deamino-6'''-oxoneomycin C

66800. R56771
   6'''-Deamino-6'''-oxoneomycin C + Butylamine <=> Neomycin B + Methyl ethyl ketone

66801. R56772
   Neomycin B + Phosphonoacetaldehyde <=> 2-Aminoethylphosphonate + 6'''-Deamino-6'''-oxoneomycin C

66802. R56773
   Neomycin B + 2-Hydroxy-3-oxosuccinate <=> erythro-3-Hydroxy-Ls-aspartate + 6'''-Deamino-6'''-oxoneomycin C

66803. R56774
   D-4-Hydroxyphenylglycine + 6'''-Deamino-6'''-oxoneomycin C <=> Neomycin B + 4-Hydroxyphenylglyoxylate

66804. R56775
   Neomycin B + N-Methyl-2-oxoglutaramate <=> N5-Methyl-L-glutamine + 6'''-Deamino-6'''-oxoneomycin C

66805. R56776
   6-Acetamido-3-aminohexanoate + 6'''-Deamino-6'''-oxoneomycin C <=> Neomycin B + 6-Acetamido-3-oxohexanoate

66806. R56777
   (2R,4S)-2,4-Diaminopentanoate + 6'''-Deamino-6'''-oxoneomycin C <=> Neomycin B + 2-Amino-4-oxopentanoic acid

66807. R56778
   Neomycin B + 2-Dehydro-D-galactonate <=> 2-Amino-2-deoxy-D-gluconate + 6'''-Deamino-6'''-oxoneomycin C

66808. R56779
   Neomycin B + 3,5,3'-Triiodothyropyruvate <=> Triiodothyronine + 6'''-Deamino-6'''-oxoneomycin C

66809. R56781
   Neomycin B + Peptidyl-allysyl-peptide <=> Peptidyl-L-lysyl-peptide + 6'''-Deamino-6'''-oxoneomycin C

66810. R56782
   Neomycin B + 3-Iodo-4-hydroxyphenylpyruvate <=> 3-Iodo-L-tyrosine + 6'''-Deamino-6'''-oxoneomycin C

66811. R56783
   Neomycin B + 3,4-Dihydroxyphenylacetaldehyde <=> Dopamine + 6'''-Deamino-6'''-oxoneomycin C

66812. R56784
   Neomycin B + S-(4-Bromophenyl)-mercaptopyruvate <=> S-(4-Bromophenyl)-L-cysteine + 6'''-Deamino-6'''-oxoneomycin C

66813. R56785
   Neomycin B + 3,5-Dibromo-4-hydroxyphenylpyruvate <=> 3,5-Dibromo-L-tyrosine + 6'''-Deamino-6'''-oxoneomycin C

66814. R56786
   Neomycin B + 3,5-Dinitro-4-hydroxyphenylpyruvate <=> 3,5-Dinitro-L-tyrosine + 6'''-Deamino-6'''-oxoneomycin C

66815. R56787
   Neomycin B + 3,5-Dichloro-4-hydroxyphenylpyruvate <=> 3,5-Dichloro-L-tyrosine + 6'''-Deamino-6'''-oxoneomycin C

66816. R56788
   Neomycin B + N-Succinyl-2-L-amino-6-oxoheptanedioate <=> N-Succinyl-LL-2,6-diaminoheptanedioate + 6'''-Deamino-6'''-oxoneomycin C

66817. R56789
   Neomycin B + 2-Aminomalonate semialdehyde <=> 3-Amino-L-alanine + 6'''-Deamino-6'''-oxoneomycin C

66818. R56790
   Neomycin B + N-Acetyl-L-2-amino-6-oxopimelate <=> N6-Acetyl-LL-2,6-diaminoheptanedioate + 6'''-Deamino-6'''-oxoneomycin C

66819. R56791
   Neomycin B + 3-Methoxy-4-hydroxyphenylacetaldehyde <=> 3-Methoxytyramine + 6'''-Deamino-6'''-oxoneomycin C

66820. R56792
   Neomycin B + 4-(2-Amino-3-hydroxyphenyl)-2,4-dioxobutanoate <=> 3-Hydroxykynurenine + 6'''-Deamino-6'''-oxoneomycin C

66821. R56794
   Neomycin B + 3-Methoxy-4-hydroxyphenylglycolaldehyde <=> L-Normetanephrine + 6'''-Deamino-6'''-oxoneomycin C

66822. R56795
   Neomycin B + 6-Acetamido-2-oxohexanoate <=> N6-Acetyl-L-lysine + 6'''-Deamino-6'''-oxoneomycin C

66823. R56796
   Neomycin B + 4-(2-Amino-5-hydroxyphenyl)-2,4-dioxobutanoate <=> 5-Hydroxykynurenine + 6'''-Deamino-6'''-oxoneomycin C

66824. R56797
   Neomycin B + N-Succinyl-L-glutamate 5-semialdehyde <=> N2-Succinyl-L-ornithine + 6'''-Deamino-6'''-oxoneomycin C

66825. R56798
   Neomycin B + N4-Acetylaminobutanal <=> N-Acetylputrescine + 6'''-Deamino-6'''-oxoneomycin C

66826. R56799
   2,5-Diaminohexanoate + 6'''-Deamino-6'''-oxoneomycin C <=> Neomycin B + 2-Amino-5-oxohexanoate

66827. R56800
   Neomycin B + Methylimidazole acetaldehyde <=> N-Methylhistamine + 6'''-Deamino-6'''-oxoneomycin C

66828. R56801
   beta-Alanyl-CoA + 6'''-Deamino-6'''-oxoneomycin C <=> Neomycin B + 3-Oxopropionyl-CoA

66829. R56802
   Neomycin B + Methyloxaloacetate <=> L-threo-3-Methylaspartate + 6'''-Deamino-6'''-oxoneomycin C

66830. R56803
   Neomycin B + Parapyruvate <=> 4-Hydroxy-4-methylglutamate + 6'''-Deamino-6'''-oxoneomycin C

66831. R56804
   Neomycin B + 2-Oxo-3-hydroxy-4-phosphobutanoate <=> O-Phospho-4-hydroxy-L-threonine + 6'''-Deamino-6'''-oxoneomycin C

66832. R56805
   Neomycin B + Adipate semialdehyde <=> 6-Aminohexanoate + 6'''-Deamino-6'''-oxoneomycin C

66833. R56806
   Neomycin B + 2-Oxopentanoic acid <=> D-Norvaline + 6'''-Deamino-6'''-oxoneomycin C

66834. R56807
   Clavaminic acid + 6'''-Deamino-6'''-oxoneomycin C <=> Neomycin B + Clavulanate-9-aldehyde

66835. R56808
   Neomycin B + Aminoacetaldehyde <=> 6'''-Deamino-6'''-oxoneomycin C + Ethylendiamine dihydroiodide

66836. R56809
   6'''-Deamino-6'''-oxoneomycin C + L-beta-Phenylalanine <=> Neomycin B + 3-Oxo-3-phenylpropanoate

66837. R56810
   Neomycin B + 3-Methylbutanal <=> 3-Methylbutanamine + 6'''-Deamino-6'''-oxoneomycin C

66838. R56811
   1-Phenylethylamine + 6'''-Deamino-6'''-oxoneomycin C <=> Neomycin B + Acetophenone

66839. R56812
   beta-Phenylalanoyl-CoA + 6'''-Deamino-6'''-oxoneomycin C <=> Neomycin B + Benzoyl acetyl-CoA

66840. R56813
   Neomycin B + 4-Methylaminobutanal <=> N-Methylputrescine + 6'''-Deamino-6'''-oxoneomycin C

66841. R56814
   1-(p-Hydroxyphenyl)ethylamine + 6'''-Deamino-6'''-oxoneomycin C <=> Neomycin B + 4'-Hydroxyacetophenone

66842. R56815
   Neomycin B + N2-Acetyl-L-aminoadipate semialdehyde <=> N2-Acetyl-L-lysine + 6'''-Deamino-6'''-oxoneomycin C

66843. R56892
   (S)-5-Amino-3-oxohexanoic acid + N2-Acetyl-L-aminoadipate semialdehyde <=> Triacetate + N2-Acetyl-L-lysine

66844. R56967
   2-Oxopentanoic acid + N2-Acetyl-L-lysine <=> D-Norvaline + N2-Acetyl-L-aminoadipate semialdehyde

66845. R57068
   (S)-Ureidoglycine + N2-Acetyl-L-aminoadipate semialdehyde <=> Oxalureate + N2-Acetyl-L-lysine

66846. R57143
   Acetylpyruvate + N2-Acetyl-L-lysine <=> 2-Amino-4-oxopentanoic acid + N2-Acetyl-L-aminoadipate semialdehyde

66847. R57217
   N2-Acetyl-L-aminoadipate semialdehyde + L-Phenylglycine <=> alpha-Oxo-benzeneacetic acid + N2-Acetyl-L-lysine

66848. R57318
   Primary diamine + N2-Acetyl-L-aminoadipate semialdehyde <=> Formamide + N2-Acetyl-L-lysine

66849. R57390
   beta-Alanyl-CoA + N2-Acetyl-L-aminoadipate semialdehyde <=> 3-Oxopropionyl-CoA + N2-Acetyl-L-lysine

66850. R57461
   6-Aminohexanoate + N2-Acetyl-L-aminoadipate semialdehyde <=> Adipate semialdehyde + N2-Acetyl-L-lysine

66851. R57530
   1-Phenylethylamine + N2-Acetyl-L-aminoadipate semialdehyde <=> Acetophenone + N2-Acetyl-L-lysine

66852. R57598
   3,5,3'-Triiodothyropyruvate + N2-Acetyl-L-lysine <=> Triiodothyronine + N2-Acetyl-L-aminoadipate semialdehyde

66853. R57665
   (3R)-beta-Leucine + N2-Acetyl-L-aminoadipate semialdehyde <=> beta-Ketoisocaproate + N2-Acetyl-L-lysine

66854. R57731
   3-Iodo-4-hydroxyphenylpyruvate + N2-Acetyl-L-lysine <=> 3-Iodo-L-tyrosine + N2-Acetyl-L-aminoadipate semialdehyde

66855. R57796
   3-Methylbutanamine + N2-Acetyl-L-aminoadipate semialdehyde <=> 3-Methylbutanal + N2-Acetyl-L-lysine

66856. R57861
   N-Acetylputrescine + N2-Acetyl-L-aminoadipate semialdehyde <=> N4-Acetylaminobutanal + N2-Acetyl-L-lysine

66857. R57924
   N-Methylputrescine + N2-Acetyl-L-aminoadipate semialdehyde <=> 4-Methylaminobutanal + N2-Acetyl-L-lysine

66858. R57986
   6-Acetamido-2-oxohexanoate + N2-Acetyl-L-lysine <=> N6-Acetyl-L-lysine + N2-Acetyl-L-aminoadipate semialdehyde

66859. R58047
   4-(2-Amino-3-hydroxyphenyl)-2,4-dioxobutanoate + N2-Acetyl-L-lysine <=> 3-Hydroxykynurenine + N2-Acetyl-L-aminoadipate semialdehyde

66860. R58107
   3-Phosphonopyruvate + N2-Acetyl-L-lysine <=> 2-Amino-3-phosphonopropanoate + N2-Acetyl-L-aminoadipate semialdehyde

66861. R58168
   4,5-Dioxopentanoate + N2-Acetyl-L-lysine <=> (S)-4-Amino-5-oxopentanoate + N2-Acetyl-L-aminoadipate semialdehyde

66862. R58227
   N2-Acetyl-L-aminoadipate semialdehyde + Butylamine <=> Methyl ethyl ketone + N2-Acetyl-L-lysine

66863. R58285
   N-Methyl-2-oxoglutaramate + N2-Acetyl-L-lysine <=> N5-Methyl-L-glutamine + N2-Acetyl-L-aminoadipate semialdehyde

66864. R58341
   2-Aminoethylphosphonate + N2-Acetyl-L-aminoadipate semialdehyde <=> Phosphonoacetaldehyde + N2-Acetyl-L-lysine

66865. R58397
   3,5-Dibromo-4-hydroxyphenylpyruvate + N2-Acetyl-L-lysine <=> 3,5-Dibromo-L-tyrosine + N2-Acetyl-L-aminoadipate semialdehyde

66866. R58451
   3,5-Dinitro-L-tyrosine + N2-Acetyl-L-aminoadipate semialdehyde <=> 3,5-Dinitro-4-hydroxyphenylpyruvate + N2-Acetyl-L-lysine

66867. R58507
   (2R,4S)-2,4-Diaminopentanoate + N2-Acetyl-L-aminoadipate semialdehyde <=> 2-Amino-4-oxopentanoic acid + N2-Acetyl-L-lysine

66868. R58560
   2-Dehydro-D-galactonate + N2-Acetyl-L-lysine <=> 2-Amino-2-deoxy-D-gluconate + N2-Acetyl-L-aminoadipate semialdehyde

66869. R58612
   3,5-Dichloro-4-hydroxyphenylpyruvate + N2-Acetyl-L-lysine <=> 3,5-Dichloro-L-tyrosine + N2-Acetyl-L-aminoadipate semialdehyde

66870. R58662
   3-Amino-L-alanine + N2-Acetyl-L-aminoadipate semialdehyde <=> 2-Aminomalonate semialdehyde + N2-Acetyl-L-lysine

66871. R58711
   N2-Succinyl-L-ornithine + N2-Acetyl-L-aminoadipate semialdehyde <=> N-Succinyl-L-glutamate 5-semialdehyde + N2-Acetyl-L-lysine

66872. R58759
   2-Hydroxy-3-oxosuccinate + N2-Acetyl-L-lysine <=> erythro-3-Hydroxy-Ls-aspartate + N2-Acetyl-L-aminoadipate semialdehyde

66873. R58808
   1-(p-Hydroxyphenyl)ethylamine + N2-Acetyl-L-aminoadipate semialdehyde <=> 4'-Hydroxyacetophenone + N2-Acetyl-L-lysine

66874. R58854
   D-4-Hydroxyphenylglycine + N2-Acetyl-L-aminoadipate semialdehyde <=> 4-Hydroxyphenylglyoxylate + N2-Acetyl-L-lysine

66875. R58899
   Peptidyl-L-lysyl-peptide + N2-Acetyl-L-aminoadipate semialdehyde <=> Peptidyl-allysyl-peptide + N2-Acetyl-L-lysine

66876. R58945
   Methyloxaloacetate + N2-Acetyl-L-lysine <=> L-threo-3-Methylaspartate + N2-Acetyl-L-aminoadipate semialdehyde

66877. R58990
   6-Acetamido-3-aminohexanoate + N2-Acetyl-L-aminoadipate semialdehyde <=> 6-Acetamido-3-oxohexanoate + N2-Acetyl-L-lysine

66878. R59033
   Dopamine + N2-Acetyl-L-aminoadipate semialdehyde <=> 3,4-Dihydroxyphenylacetaldehyde + N2-Acetyl-L-lysine

66879. R59078
   S-(4-Bromophenyl)-mercaptopyruvate + N2-Acetyl-L-lysine <=> S-(4-Bromophenyl)-L-cysteine + N2-Acetyl-L-aminoadipate semialdehyde

66880. R59126
   N-Acetyl-L-2-amino-6-oxopimelate + N2-Acetyl-L-lysine <=> N6-Acetyl-LL-2,6-diaminoheptanedioate + N2-Acetyl-L-aminoadipate semialdehyde

66881. R59165
   N-Succinyl-2-L-amino-6-oxoheptanedioate + N2-Acetyl-L-lysine <=> N-Succinyl-LL-2,6-diaminoheptanedioate + N2-Acetyl-L-aminoadipate semialdehyde

66882. R59206
   N-Methylhistamine + N2-Acetyl-L-aminoadipate semialdehyde <=> Methylimidazole acetaldehyde + N2-Acetyl-L-lysine

66883. R59244
   2,5-Diaminohexanoate + N2-Acetyl-L-aminoadipate semialdehyde <=> 2-Amino-5-oxohexanoate + N2-Acetyl-L-lysine

66884. R59280
   N2-Acetyl-L-lysine + 3''-Deamino-3''-oxonicotianamine <=> Nicotianamine + N2-Acetyl-L-aminoadipate semialdehyde

66885. R59319
   4-Oxoglutaramate + N2-Acetyl-L-lysine <=> N2-Acetyl-L-aminoadipate semialdehyde + Isoglutamine

66886. R59355
   3-Methoxy-4-hydroxyphenylacetaldehyde + N2-Acetyl-L-lysine <=> 3-Methoxytyramine + N2-Acetyl-L-aminoadipate semialdehyde

66887. R59389
   L-Normetanephrine + N2-Acetyl-L-aminoadipate semialdehyde <=> 3-Methoxy-4-hydroxyphenylglycolaldehyde + N2-Acetyl-L-lysine

66888. R59425
   4-(2-Amino-5-hydroxyphenyl)-2,4-dioxobutanoate + N2-Acetyl-L-lysine <=> 5-Hydroxykynurenine + N2-Acetyl-L-aminoadipate semialdehyde

66889. R59457
   3-Aminopropanal + N2-Acetyl-L-aminoadipate semialdehyde <=> N2-Acetyl-L-lysine + Malonaldehyde

66890. R59488
   Se-Methyl-L-selenocysteine + N2-Acetyl-L-aminoadipate semialdehyde <=> N2-Acetyl-L-lysine + Methylselenopyruvate

66891. R59523
   Parapyruvate + N2-Acetyl-L-lysine <=> 4-Hydroxy-4-methylglutamate + N2-Acetyl-L-aminoadipate semialdehyde

66892. R59553
   2-Oxo-3-hydroxy-4-phosphobutanoate + N2-Acetyl-L-lysine <=> O-Phospho-4-hydroxy-L-threonine + N2-Acetyl-L-aminoadipate semialdehyde

66893. R59583
   Clavaminic acid + N2-Acetyl-L-aminoadipate semialdehyde <=> Clavulanate-9-aldehyde + N2-Acetyl-L-lysine

66894. R59610
   N2-Acetyl-L-lysine + Glyoxal <=> Aminoacetaldehyde + N2-Acetyl-L-aminoadipate semialdehyde

66895. R59635
   N2-Acetyl-L-aminoadipate semialdehyde + Ethylendiamine dihydroiodide <=> Aminoacetaldehyde + N2-Acetyl-L-lysine

66896. R59661
   N2-Acetyl-L-aminoadipate semialdehyde + L-beta-Phenylalanine <=> 3-Oxo-3-phenylpropanoate + N2-Acetyl-L-lysine

66897. R59685
   N2-Acetyl-L-aminoadipate semialdehyde + beta-Phenylalanoyl-CoA <=> Benzoyl acetyl-CoA + N2-Acetyl-L-lysine

66898. R59709
   Amphetamine + N2-Acetyl-L-aminoadipate semialdehyde <=> N2-Acetyl-L-lysine + Phenylacetone

66899. R59730
   N2-Acetyl-L-lysine + Pyruvophenone <=> D-Cathinone + N2-Acetyl-L-aminoadipate semialdehyde

66900. R59763
   1-Aminomethylphosphonic acid + N2-Acetyl-L-aminoadipate semialdehyde <=> N2-Acetyl-L-lysine + Formylphosphonate

66901. R59784
   N2-Acetyl-L-lysine + Hydroxypyruvaldehyde phosphate <=> 3-Amino-2-oxopropyl phosphate + N2-Acetyl-L-aminoadipate semialdehyde

66902. R59804
   3,5-Dihydroxy-phenylglycine + N2-Acetyl-L-aminoadipate semialdehyde <=> 3,5-Dihydroxyphenylglyoxylate + N2-Acetyl-L-lysine

66903. R56318
   4-Hydroxy-2-oxoglutarate + 3,5-Dihydroxy-phenylglycine <=> 4-Hydroxy-L-glutamate + 3,5-Dihydroxyphenylglyoxylate

66904. R56409
   (3S,5S)-3,5-Diaminohexanoate + 3,5-Dihydroxyphenylglyoxylate <=> (S)-5-Amino-3-oxohexanoic acid + 3,5-Dihydroxy-phenylglycine

66905. R56360
   (3S,5S)-3,5-Diaminohexanoate + 3-Phosphonopyruvate <=> (S)-5-Amino-3-oxohexanoic acid + 2-Amino-3-phosphonopropanoate

66906. R56361
   (3S,5S)-3,5-Diaminohexanoate + 4,5-Dioxopentanoate <=> (S)-5-Amino-3-oxohexanoic acid + (S)-4-Amino-5-oxopentanoate

66907. R56363
   (3S,5S)-3,5-Diaminohexanoate + Phosphonoacetaldehyde <=> 2-Aminoethylphosphonate + (S)-5-Amino-3-oxohexanoic acid

66908. R56869
   Phosphonoacetaldehyde + (S)-5-Amino-3-oxohexanoic acid <=> Triacetate + 2-Aminoethylphosphonate

66909. R56821
   Triacetate + beta-Phenylalanoyl-CoA <=> (S)-5-Amino-3-oxohexanoic acid + Benzoyl acetyl-CoA

66910. R56364
   (3S,5S)-3,5-Diaminohexanoate + 2-Hydroxy-3-oxosuccinate <=> (S)-5-Amino-3-oxohexanoic acid + erythro-3-Hydroxy-Ls-aspartate

66911. R56365
   (3S,5S)-3,5-Diaminohexanoate + 4-Hydroxyphenylglyoxylate <=> D-4-Hydroxyphenylglycine + (S)-5-Amino-3-oxohexanoic acid

66912. R56867
   4-Hydroxyphenylglyoxylate + (S)-5-Amino-3-oxohexanoic acid <=> Triacetate + D-4-Hydroxyphenylglycine

66913. R56826
   (S)-5-Amino-3-oxohexanoic acid + Aminoacetaldehyde <=> Triacetate + Ethylendiamine dihydroiodide

66914. R56831
   Triacetate + Demethylphosphinothricin <=> (S)-5-Amino-3-oxohexanoic acid + Deamino-alpha-keto-demethylphosphinothricin

66915. R56910
   D-Norvaline + Deamino-alpha-keto-demethylphosphinothricin <=> 2-Oxopentanoic acid + Demethylphosphinothricin

66916. R56987
   (S)-Ureidoglycine + Deamino-alpha-keto-demethylphosphinothricin <=> Oxalureate + Demethylphosphinothricin

66917. R57085
   Acetylpyruvate + Demethylphosphinothricin <=> 2-Amino-4-oxopentanoic acid + Deamino-alpha-keto-demethylphosphinothricin

66918. R57160
   alpha-Oxo-benzeneacetic acid + Demethylphosphinothricin <=> Deamino-alpha-keto-demethylphosphinothricin + L-Phenylglycine

66919. R57240
   Primary diamine + Deamino-alpha-keto-demethylphosphinothricin <=> Formamide + Demethylphosphinothricin

66920. R57336
   beta-Alanyl-CoA + Deamino-alpha-keto-demethylphosphinothricin <=> 3-Oxopropionyl-CoA + Demethylphosphinothricin

66921. R57408
   6-Aminohexanoate + Deamino-alpha-keto-demethylphosphinothricin <=> Adipate semialdehyde + Demethylphosphinothricin

66922. R57478
   1-Phenylethylamine + Deamino-alpha-keto-demethylphosphinothricin <=> Acetophenone + Demethylphosphinothricin

66923. R57547
   Triiodothyronine + Deamino-alpha-keto-demethylphosphinothricin <=> 3,5,3'-Triiodothyropyruvate + Demethylphosphinothricin

66924. R57615
   (3R)-beta-Leucine + Deamino-alpha-keto-demethylphosphinothricin <=> beta-Ketoisocaproate + Demethylphosphinothricin

66925. R57682
   3-Iodo-L-tyrosine + Deamino-alpha-keto-demethylphosphinothricin <=> 3-Iodo-4-hydroxyphenylpyruvate + Demethylphosphinothricin

66926. R57748
   3-Methylbutanamine + Deamino-alpha-keto-demethylphosphinothricin <=> 3-Methylbutanal + Demethylphosphinothricin

66927. R57814
   N-Acetylputrescine + Deamino-alpha-keto-demethylphosphinothricin <=> N4-Acetylaminobutanal + Demethylphosphinothricin

66928. R57878
   N-Methylputrescine + Deamino-alpha-keto-demethylphosphinothricin <=> 4-Methylaminobutanal + Demethylphosphinothricin

66929. R57941
   N6-Acetyl-L-lysine + Deamino-alpha-keto-demethylphosphinothricin <=> 6-Acetamido-2-oxohexanoate + Demethylphosphinothricin

66930. R58003
   3-Hydroxykynurenine + Deamino-alpha-keto-demethylphosphinothricin <=> 4-(2-Amino-3-hydroxyphenyl)-2,4-dioxobutanoate + Demethylphosphinothricin

66931. R58063
   3-Phosphonopyruvate + Demethylphosphinothricin <=> 2-Amino-3-phosphonopropanoate + Deamino-alpha-keto-demethylphosphinothricin

66932. R58124
   4,5-Dioxopentanoate + Demethylphosphinothricin <=> (S)-4-Amino-5-oxopentanoate + Deamino-alpha-keto-demethylphosphinothricin

66933. R58185
   Methyl ethyl ketone + Demethylphosphinothricin <=> Deamino-alpha-keto-demethylphosphinothricin + Butylamine

66934. R58245
   N5-Methyl-L-glutamine + Deamino-alpha-keto-demethylphosphinothricin <=> N-Methyl-2-oxoglutaramate + Demethylphosphinothricin

66935. R58301
   Phosphonoacetaldehyde + Demethylphosphinothricin <=> 2-Aminoethylphosphonate + Deamino-alpha-keto-demethylphosphinothricin

66936. R58359
   3,5-Dibromo-L-tyrosine + Deamino-alpha-keto-demethylphosphinothricin <=> 3,5-Dibromo-4-hydroxyphenylpyruvate + Demethylphosphinothricin

66937. R58414
   3,5-Dinitro-L-tyrosine + Deamino-alpha-keto-demethylphosphinothricin <=> 3,5-Dinitro-4-hydroxyphenylpyruvate + Demethylphosphinothricin

66938. R58470
   2-Amino-4-oxopentanoic acid + Demethylphosphinothricin <=> (2R,4S)-2,4-Diaminopentanoate + Deamino-alpha-keto-demethylphosphinothricin

66939. R58524
   2-Dehydro-D-galactonate + Demethylphosphinothricin <=> 2-Amino-2-deoxy-D-gluconate + Deamino-alpha-keto-demethylphosphinothricin

66940. R58578
   3,5-Dichloro-L-tyrosine + Deamino-alpha-keto-demethylphosphinothricin <=> 3,5-Dichloro-4-hydroxyphenylpyruvate + Demethylphosphinothricin

66941. R58629
   3-Amino-L-alanine + Deamino-alpha-keto-demethylphosphinothricin <=> 2-Aminomalonate semialdehyde + Demethylphosphinothricin

66942. R58679
   N2-Succinyl-L-ornithine + Deamino-alpha-keto-demethylphosphinothricin <=> N-Succinyl-L-glutamate 5-semialdehyde + Demethylphosphinothricin

66943. R58727
   2-Hydroxy-3-oxosuccinate + Demethylphosphinothricin <=> erythro-3-Hydroxy-Ls-aspartate + Deamino-alpha-keto-demethylphosphinothricin

66944. R58778
   1-(p-Hydroxyphenyl)ethylamine + Deamino-alpha-keto-demethylphosphinothricin <=> 4'-Hydroxyacetophenone + Demethylphosphinothricin

66945. R58825
   D-4-Hydroxyphenylglycine + Deamino-alpha-keto-demethylphosphinothricin <=> 4-Hydroxyphenylglyoxylate + Demethylphosphinothricin

66946. R58871
   Peptidyl-L-lysyl-peptide + Deamino-alpha-keto-demethylphosphinothricin <=> Peptidyl-allysyl-peptide + Demethylphosphinothricin

66947. R58918
   L-threo-3-Methylaspartate + Deamino-alpha-keto-demethylphosphinothricin <=> Methyloxaloacetate + Demethylphosphinothricin

66948. R58963
   6-Acetamido-3-oxohexanoate + Demethylphosphinothricin <=> 6-Acetamido-3-aminohexanoate + Deamino-alpha-keto-demethylphosphinothricin

66949. R59008
   Dopamine + Deamino-alpha-keto-demethylphosphinothricin <=> 3,4-Dihydroxyphenylacetaldehyde + Demethylphosphinothricin

66950. R59054
   S-(4-Bromophenyl)-L-cysteine + Deamino-alpha-keto-demethylphosphinothricin <=> S-(4-Bromophenyl)-mercaptopyruvate + Demethylphosphinothricin

66951. R59103
   N6-Acetyl-LL-2,6-diaminoheptanedioate + Deamino-alpha-keto-demethylphosphinothricin <=> N-Acetyl-L-2-amino-6-oxopimelate + Demethylphosphinothricin

66952. R59143
   N-Succinyl-LL-2,6-diaminoheptanedioate + Deamino-alpha-keto-demethylphosphinothricin <=> N-Succinyl-2-L-amino-6-oxoheptanedioate + Demethylphosphinothricin

66953. R59185
   N-Methylhistamine + Deamino-alpha-keto-demethylphosphinothricin <=> Methylimidazole acetaldehyde + Demethylphosphinothricin

66954. R59224
   2,5-Diaminohexanoate + Deamino-alpha-keto-demethylphosphinothricin <=> 2-Amino-5-oxohexanoate + Demethylphosphinothricin

66955. R59260
   Nicotianamine + Deamino-alpha-keto-demethylphosphinothricin <=> 3''-Deamino-3''-oxonicotianamine + Demethylphosphinothricin

66956. R57224
   Primary diamine + 3''-Deamino-3''-oxonicotianamine <=> Formamide + Nicotianamine

66957. R57323
   beta-Alanyl-CoA + 3''-Deamino-3''-oxonicotianamine <=> Nicotianamine + 3-Oxopropionyl-CoA

66958. R57395
   6-Aminohexanoate + 3''-Deamino-3''-oxonicotianamine <=> Nicotianamine + Adipate semialdehyde

66959. R57465
   1-Phenylethylamine + 3''-Deamino-3''-oxonicotianamine <=> Nicotianamine + Acetophenone

66960. R57534
   Triiodothyronine + 3''-Deamino-3''-oxonicotianamine <=> 3,5,3'-Triiodothyropyruvate + Nicotianamine

66961. R56370
   (3S,5S)-3,5-Diaminohexanoate + 3,5,3'-Triiodothyropyruvate <=> Triiodothyronine + (S)-5-Amino-3-oxohexanoic acid

66962. R56845
   (S)-5-Amino-3-oxohexanoic acid + 3,5,3'-Triiodothyropyruvate <=> Triacetate + Triiodothyronine

66963. R56832
   Methyl ethyl ketone + (S)-5-Amino-3-oxohexanoic acid <=> Triacetate + Butylamine

66964. R56833
   alpha-Oxo-benzeneacetic acid + (S)-5-Amino-3-oxohexanoic acid <=> Triacetate + L-Phenylglycine

66965. R56834
   Triacetate + LysW-gamma-L-lysine <=> (S)-5-Amino-3-oxohexanoic acid + LysW-gamma-L-alpha-aminoadipate 6-semialdehyde

66966. R56913
   D-Norvaline + LysW-gamma-L-alpha-aminoadipate 6-semialdehyde <=> 2-Oxopentanoic acid + LysW-gamma-L-lysine

66967. R56990
   (S)-Ureidoglycine + LysW-gamma-L-alpha-aminoadipate 6-semialdehyde <=> Oxalureate + LysW-gamma-L-lysine

66968. R57088
   Acetylpyruvate + LysW-gamma-L-lysine <=> 2-Amino-4-oxopentanoic acid + LysW-gamma-L-alpha-aminoadipate 6-semialdehyde

66969. R57162
   alpha-Oxo-benzeneacetic acid + LysW-gamma-L-lysine <=> L-Phenylglycine + LysW-gamma-L-alpha-aminoadipate 6-semialdehyde

66970. R56921
   2-Oxopentanoic acid + L-Phenylglycine <=> D-Norvaline + alpha-Oxo-benzeneacetic acid

66971. R55694
   Cephalosporin C + 2-Oxopentanoic acid <=> D-Norvaline + (7R)-7-(5-Carboxy-5-oxopentanoyl)aminocephalosporinate

66972. R55743
   Aromatic oxo acid + D-Norvaline <=> Aromatic amino acid + 2-Oxopentanoic acid

66973. R55878
   1,3-Diaminopropane + 2-Oxopentanoic acid <=> D-Norvaline + 3-Aminopropanal

66974. R55964
   O-Phospho-L-serine + 2-Oxopentanoic acid <=> D-Norvaline + 3-Phosphonooxypyruvate

66975. R56049
   7,8-Diaminononanoate + 2-Oxopentanoic acid <=> 8-Amino-7-oxononanoate + D-Norvaline

66976. R56133
   3,5-Diiodo-4-hydroxyphenylpyruvate + D-Norvaline <=> 3,5-Diiodo-L-tyrosine + 2-Oxopentanoic acid

66977. R56397
   (3S,5S)-3,5-Diaminohexanoate + 2-Oxopentanoic acid <=> D-Norvaline + (S)-5-Amino-3-oxohexanoic acid

66978. R56841
   (S)-5-Amino-3-oxohexanoic acid + 2-Oxopentanoic acid <=> Triacetate + D-Norvaline

66979. R56835
   (S)-5-Amino-3-oxohexanoic acid + (2R,3R)-3-Methylglutamyl-5-semialdehyde-N6-lysine <=> Triacetate + (2R,3R)-3-Methylornithinyl-N6-lysine

66980. R56836
   (S)-5-Amino-3-oxohexanoic acid + 2'-Deamino-2'-hydroxy-6'-dehydroparomamine <=> Triacetate + 2'-Deamino-2'-hydroxyneamine

66981. R56837
   Triacetate + L-beta-Phenylalanine <=> (S)-5-Amino-3-oxohexanoic acid + 3-Oxo-3-phenylpropanoate

66982. R56366
   (3S,5S)-3,5-Diaminohexanoate + N-Methyl-2-oxoglutaramate <=> N5-Methyl-L-glutamine + (S)-5-Amino-3-oxohexanoic acid

66983. R56855
   N-Methyl-2-oxoglutaramate + (S)-5-Amino-3-oxohexanoic acid <=> Triacetate + N5-Methyl-L-glutamine

66984. R56838
   (S)-5-Amino-3-oxohexanoic acid + (3S)-2-Oxo-3-phenylbutanoate <=> Triacetate + (2S,3S)-3-Methylphenylalanine

66985. R56839
   (S)-5-Amino-3-oxohexanoic acid + C20911 <=> Triacetate + C20912

66986. R56840
   Triacetate + LysW-L-ornithine <=> (S)-5-Amino-3-oxohexanoic acid + LysW-L-glutamate 5-semialdehyde

66987. R56919
   D-Norvaline + LysW-L-glutamate 5-semialdehyde <=> 2-Oxopentanoic acid + LysW-L-ornithine

66988. R56996
   (S)-Ureidoglycine + LysW-L-glutamate 5-semialdehyde <=> Oxalureate + LysW-L-ornithine

66989. R57094
   Acetylpyruvate + LysW-L-ornithine <=> 2-Amino-4-oxopentanoic acid + LysW-L-glutamate 5-semialdehyde

66990. R57168
   alpha-Oxo-benzeneacetic acid + LysW-L-ornithine <=> L-Phenylglycine + LysW-L-glutamate 5-semialdehyde

66991. R56999
   (S)-Ureidoglycine + alpha-Oxo-benzeneacetic acid <=> Oxalureate + L-Phenylglycine

66992. R57087
   Acetylpyruvate + L-Phenylglycine <=> alpha-Oxo-benzeneacetic acid + 2-Amino-4-oxopentanoic acid

66993. R57150
   alpha-Oxo-benzeneacetic acid + beta-Phenylalanoyl-CoA <=> Benzoyl acetyl-CoA + L-Phenylglycine

66994. R57155
   Aminoacetaldehyde + L-Phenylglycine <=> alpha-Oxo-benzeneacetic acid + Ethylendiamine dihydroiodide

66995. R54535
   L-Noradrenaline + Aminoacetaldehyde <=> 3,4-Dihydroxymandelaldehyde + Ethylendiamine dihydroiodide

66996. R54635
   Succinic aldehyde + Ethylendiamine dihydroiodide <=> 4-Aminobutyraldehyde + Aminoacetaldehyde

66997. R54743
   3-Aminopropane-1,2-diol + Glyoxal <=> D-Glyceraldehyde + Aminoacetaldehyde

66998. R54847
   Phenethylamine + Glyoxal <=> Phenylacetaldehyde + Aminoacetaldehyde

66999. R54941
   3-Sulfino-L-alanine + Aminoacetaldehyde <=> 3-Sulfinylpyruvate + Ethylendiamine dihydroiodide

67000. R55040
   5-Hydroxyindolepyruvate + Ethylendiamine dihydroiodide <=> 5-Hydroxy-L-tryptophan + Aminoacetaldehyde

67001. R55051
   4-Methylene-L-glutamate + Glyoxal <=> 4-Methylene-2-oxoglutarate + Aminoacetaldehyde

67002. R55035
   5-Hydroxy-L-tryptophan + 4-Methylene-2-oxoglutarate <=> 4-Methylene-L-glutamate + 5-Hydroxyindolepyruvate

67003. R55024
   L-Normetanephrine + 5-Hydroxyindolepyruvate <=> 5-Hydroxy-L-tryptophan + 3-Methoxy-4-hydroxyphenylglycolaldehyde

67004. R55120
   L-Normetanephrine + 4-Methylene-2-oxoglutarate <=> 4-Methylene-L-glutamate + 3-Methoxy-4-hydroxyphenylglycolaldehyde

67005. R55214
   L-2-Amino-6-oxoheptanedioate + L-Normetanephrine <=> LL-2,6-Diaminoheptanedioate + 3-Methoxy-4-hydroxyphenylglycolaldehyde

67006. R55323
   3-Methoxy-4-hydroxyphenylglycolaldehyde + Vanillylamine <=> 4-Hydroxy-3-methoxy-benzaldehyde + L-Normetanephrine

67007. R55405
   L-Normetanephrine + 5-Hydroxyindoleacetaldehyde <=> Serotonin + 3-Methoxy-4-hydroxyphenylglycolaldehyde

67008. R55509
   Oxomalonate + L-Normetanephrine <=> Aminomalonate + 3-Methoxy-4-hydroxyphenylglycolaldehyde

67009. R55602
   2-Oxohexanoic acid + L-Normetanephrine <=> L-Norleucine + 3-Methoxy-4-hydroxyphenylglycolaldehyde

67010. R55597
   L-Norleucine + N-Acetyl-L-2-amino-6-oxopimelate <=> 2-Oxohexanoic acid + N6-Acetyl-LL-2,6-diaminoheptanedioate

67011. R55318
   N-Acetyl-L-2-amino-6-oxopimelate + Vanillylamine <=> 4-Hydroxy-3-methoxy-benzaldehyde + N6-Acetyl-LL-2,6-diaminoheptanedioate

67012. R55401
   Serotonin + N-Acetyl-L-2-amino-6-oxopimelate <=> N6-Acetyl-LL-2,6-diaminoheptanedioate + 5-Hydroxyindoleacetaldehyde

67013. R55504
   Oxomalonate + N6-Acetyl-LL-2,6-diaminoheptanedioate <=> Aminomalonate + N-Acetyl-L-2-amino-6-oxopimelate

67014. R55677
   Cephalosporin C + N-Acetyl-L-2-amino-6-oxopimelate <=> N6-Acetyl-LL-2,6-diaminoheptanedioate + (7R)-7-(5-Carboxy-5-oxopentanoyl)aminocephalosporinate

67015. R55783
   Aromatic oxo acid + N6-Acetyl-LL-2,6-diaminoheptanedioate <=> Aromatic amino acid + N-Acetyl-L-2-amino-6-oxopimelate

67016. R55862
   1,3-Diaminopropane + N-Acetyl-L-2-amino-6-oxopimelate <=> N6-Acetyl-LL-2,6-diaminoheptanedioate + 3-Aminopropanal

67017. R55948
   O-Phospho-L-serine + N-Acetyl-L-2-amino-6-oxopimelate <=> 3-Phosphonooxypyruvate + N6-Acetyl-LL-2,6-diaminoheptanedioate

67018. R55939
   O-Phospho-L-serine + Peptidyl-allysyl-peptide <=> 3-Phosphonooxypyruvate + Peptidyl-L-lysyl-peptide

67019. R55941
   3-Phosphonooxypyruvate + Dopamine <=> O-Phospho-L-serine + 3,4-Dihydroxyphenylacetaldehyde

67020. R55670
   Dopamine + (7R)-7-(5-Carboxy-5-oxopentanoyl)aminocephalosporinate <=> Cephalosporin C + 3,4-Dihydroxyphenylacetaldehyde

67021. R55768
   Aromatic oxo acid + Dopamine <=> Aromatic amino acid + 3,4-Dihydroxyphenylacetaldehyde

67022. R55855
   Dopamine + 3-Aminopropanal <=> 1,3-Diaminopropane + 3,4-Dihydroxyphenylacetaldehyde

67023. R56026
   7,8-Diaminononanoate + 3,4-Dihydroxyphenylacetaldehyde <=> 8-Amino-7-oxononanoate + Dopamine

67024. R56110
   3,5-Diiodo-4-hydroxyphenylpyruvate + Dopamine <=> 3,5-Diiodo-L-tyrosine + 3,4-Dihydroxyphenylacetaldehyde

67025. R56284
   4-Hydroxy-2-oxoglutarate + Dopamine <=> 4-Hydroxy-L-glutamate + 3,4-Dihydroxyphenylacetaldehyde

67026. R56283
   4-Hydroxy-2-oxoglutarate + 2-Amino-2-deoxy-D-gluconate <=> 4-Hydroxy-L-glutamate + 2-Dehydro-D-galactonate

67027. R56285
   4-Hydroxy-2-oxoglutarate + 3,5-Dibromo-L-tyrosine <=> 4-Hydroxy-L-glutamate + 3,5-Dibromo-4-hydroxyphenylpyruvate

67028. R56286
   4-Hydroxy-2-oxoglutarate + 3,5-Dinitro-L-tyrosine <=> 4-Hydroxy-L-glutamate + 3,5-Dinitro-4-hydroxyphenylpyruvate

67029. R56288
   4-Hydroxy-2-oxoglutarate + 1-(p-Hydroxyphenyl)ethylamine <=> 4-Hydroxy-L-glutamate + 4'-Hydroxyacetophenone

67030. R56289
   4-Hydroxy-2-oxoglutarate + 3,5-Dichloro-L-tyrosine <=> 4-Hydroxy-L-glutamate + 3,5-Dichloro-4-hydroxyphenylpyruvate

67031. R56290
   4-Hydroxy-2-oxoglutarate + 3-Amino-L-alanine <=> 4-Hydroxy-L-glutamate + 2-Aminomalonate semialdehyde

67032. R56292
   4-Hydroxy-2-oxoglutarate + Peptidyl-L-lysyl-peptide <=> 4-Hydroxy-L-glutamate + Peptidyl-allysyl-peptide

67033. R56295
   4-Hydroxy-2-oxoglutarate + S-(4-Bromophenyl)-L-cysteine <=> 4-Hydroxy-L-glutamate + S-(4-Bromophenyl)-mercaptopyruvate

67034. R56296
   4-Hydroxy-2-oxoglutarate + (2R,4S)-2,4-Diaminopentanoate <=> 4-Hydroxy-L-glutamate + 2-Amino-4-oxopentanoic acid

67035. R56297
   4-Hydroxy-2-oxoglutarate + erythro-3-Hydroxy-Ls-aspartate <=> 4-Hydroxy-L-glutamate + 2-Hydroxy-3-oxosuccinate

67036. R56298
   4-Hydroxy-2-oxoglutarate + N-Succinyl-LL-2,6-diaminoheptanedioate <=> 4-Hydroxy-L-glutamate + N-Succinyl-2-L-amino-6-oxoheptanedioate

67037. R56299
   4-Hydroxy-2-oxoglutarate + N6-Acetyl-LL-2,6-diaminoheptanedioate <=> 4-Hydroxy-L-glutamate + N-Acetyl-L-2-amino-6-oxopimelate

67038. R56300
   4-Hydroxy-2-oxoglutarate + 2,5-Diaminohexanoate <=> 4-Hydroxy-L-glutamate + 2-Amino-5-oxohexanoate

67039. R56301
   4-Hydroxy-2-oxoglutarate + N-Methylhistamine <=> 4-Hydroxy-L-glutamate + Methylimidazole acetaldehyde

67040. R56303
   4-Hydroxy-2-oxoglutarate + 3-Methoxytyramine <=> 4-Hydroxy-L-glutamate + 3-Methoxy-4-hydroxyphenylacetaldehyde

67041. R56304
   4-Hydroxy-2-oxoglutarate + L-Normetanephrine <=> 4-Hydroxy-L-glutamate + 3-Methoxy-4-hydroxyphenylglycolaldehyde

67042. R56306
   4-Hydroxy-2-oxoglutarate + Se-Methyl-L-selenocysteine <=> 4-Hydroxy-L-glutamate + Methylselenopyruvate

67043. R55511
   Oxomalonate + Se-Methyl-L-selenocysteine <=> Aminomalonate + Methylselenopyruvate

67044. R55604
   2-Oxohexanoic acid + Se-Methyl-L-selenocysteine <=> L-Norleucine + Methylselenopyruvate

67045. R55790
   Aromatic oxo acid + Se-Methyl-L-selenocysteine <=> Aromatic amino acid + Methylselenopyruvate

67046. R55994
   7,8-Diaminononanoate + Methylselenopyruvate <=> 8-Amino-7-oxononanoate + Se-Methyl-L-selenocysteine

67047. R56882
   Triacetate + Se-Methyl-L-selenocysteine <=> (S)-5-Amino-3-oxohexanoic acid + Methylselenopyruvate

67048. R56911
   D-Norvaline + Methylselenopyruvate <=> Se-Methyl-L-selenocysteine + 2-Oxopentanoic acid

67049. R56988
   (S)-Ureidoglycine + Methylselenopyruvate <=> Oxalureate + Se-Methyl-L-selenocysteine

67050. R57133
   Acetylpyruvate + Se-Methyl-L-selenocysteine <=> 2-Amino-4-oxopentanoic acid + Methylselenopyruvate

67051. R57207
   alpha-Oxo-benzeneacetic acid + Se-Methyl-L-selenocysteine <=> L-Phenylglycine + Methylselenopyruvate

67052. R57161
   alpha-Oxo-benzeneacetic acid + Butylamine <=> Methyl ethyl ketone + L-Phenylglycine

67053. R57163
   L-Phenylglycine + (2R,3R)-3-Methylglutamyl-5-semialdehyde-N6-lysine <=> alpha-Oxo-benzeneacetic acid + (2R,3R)-3-Methylornithinyl-N6-lysine

67054. R56915
   2-Oxopentanoic acid + (2R,3R)-3-Methylornithinyl-N6-lysine <=> D-Norvaline + (2R,3R)-3-Methylglutamyl-5-semialdehyde-N6-lysine

67055. R56896
   D-Norvaline + Glyoxal <=> 2-Oxopentanoic acid + Aminoacetaldehyde

67056. R56901
   D-Norvaline + Hydroxypyruvaldehyde phosphate <=> 2-Oxopentanoic acid + 3-Amino-2-oxopropyl phosphate

67057. R56904
   D-Norvaline + Pyruvophenone <=> 2-Oxopentanoic acid + D-Cathinone

67058. R56912
   3-Aminopropanal + 2-Oxopentanoic acid <=> D-Norvaline + Malonaldehyde

67059. R56916
   2-Oxopentanoic acid + 2'-Deamino-2'-hydroxyneamine <=> D-Norvaline + 2'-Deamino-2'-hydroxy-6'-dehydroparomamine

67060. R56917
   D-Norvaline + (3S)-2-Oxo-3-phenylbutanoate <=> 2-Oxopentanoic acid + (2S,3S)-3-Methylphenylalanine

67061. R56994
   (S)-Ureidoglycine + (3S)-2-Oxo-3-phenylbutanoate <=> Oxalureate + (2S,3S)-3-Methylphenylalanine

67062. R57092
   Acetylpyruvate + (2S,3S)-3-Methylphenylalanine <=> 2-Amino-4-oxopentanoic acid + (3S)-2-Oxo-3-phenylbutanoate

67063. R57166
   L-Phenylglycine + (3S)-2-Oxo-3-phenylbutanoate <=> alpha-Oxo-benzeneacetic acid + (2S,3S)-3-Methylphenylalanine

67064. R57247
   Primary diamine + (3S)-2-Oxo-3-phenylbutanoate <=> Formamide + (2S,3S)-3-Methylphenylalanine

67065. R57343
   beta-Alanyl-CoA + (3S)-2-Oxo-3-phenylbutanoate <=> 3-Oxopropionyl-CoA + (2S,3S)-3-Methylphenylalanine

67066. R57415
   6-Aminohexanoate + (3S)-2-Oxo-3-phenylbutanoate <=> Adipate semialdehyde + (2S,3S)-3-Methylphenylalanine

67067. R57485
   1-Phenylethylamine + (3S)-2-Oxo-3-phenylbutanoate <=> Acetophenone + (2S,3S)-3-Methylphenylalanine

67068. R57554
   3,5,3'-Triiodothyropyruvate + (2S,3S)-3-Methylphenylalanine <=> Triiodothyronine + (3S)-2-Oxo-3-phenylbutanoate

67069. R57622
   (3R)-beta-Leucine + (3S)-2-Oxo-3-phenylbutanoate <=> beta-Ketoisocaproate + (2S,3S)-3-Methylphenylalanine

67070. R57689
   3-Iodo-4-hydroxyphenylpyruvate + (2S,3S)-3-Methylphenylalanine <=> 3-Iodo-L-tyrosine + (3S)-2-Oxo-3-phenylbutanoate

67071. R57755
   3-Methylbutanamine + (3S)-2-Oxo-3-phenylbutanoate <=> 3-Methylbutanal + (2S,3S)-3-Methylphenylalanine

67072. R57821
   N-Acetylputrescine + (3S)-2-Oxo-3-phenylbutanoate <=> N4-Acetylaminobutanal + (2S,3S)-3-Methylphenylalanine

67073. R57885
   N-Methylputrescine + (3S)-2-Oxo-3-phenylbutanoate <=> 4-Methylaminobutanal + (2S,3S)-3-Methylphenylalanine

67074. R57948
   N6-Acetyl-L-lysine + (3S)-2-Oxo-3-phenylbutanoate <=> 6-Acetamido-2-oxohexanoate + (2S,3S)-3-Methylphenylalanine

67075. R58010
   3-Hydroxykynurenine + (3S)-2-Oxo-3-phenylbutanoate <=> 4-(2-Amino-3-hydroxyphenyl)-2,4-dioxobutanoate + (2S,3S)-3-Methylphenylalanine

67076. R58069
   2-Amino-3-phosphonopropanoate + (3S)-2-Oxo-3-phenylbutanoate <=> 3-Phosphonopyruvate + (2S,3S)-3-Methylphenylalanine

67077. R58130
   4,5-Dioxopentanoate + (2S,3S)-3-Methylphenylalanine <=> (S)-4-Amino-5-oxopentanoate + (3S)-2-Oxo-3-phenylbutanoate

67078. R58190
   Butylamine + (3S)-2-Oxo-3-phenylbutanoate <=> Methyl ethyl ketone + (2S,3S)-3-Methylphenylalanine

67079. R58252
   N-Methyl-2-oxoglutaramate + (2S,3S)-3-Methylphenylalanine <=> N5-Methyl-L-glutamine + (3S)-2-Oxo-3-phenylbutanoate

67080. R58306
   2-Aminoethylphosphonate + (3S)-2-Oxo-3-phenylbutanoate <=> Phosphonoacetaldehyde + (2S,3S)-3-Methylphenylalanine

67081. R58366
   3,5-Dibromo-L-tyrosine + (3S)-2-Oxo-3-phenylbutanoate <=> 3,5-Dibromo-4-hydroxyphenylpyruvate + (2S,3S)-3-Methylphenylalanine

67082. R58421
   3,5-Dinitro-L-tyrosine + (3S)-2-Oxo-3-phenylbutanoate <=> 3,5-Dinitro-4-hydroxyphenylpyruvate + (2S,3S)-3-Methylphenylalanine

67083. R58475
   (2R,4S)-2,4-Diaminopentanoate + (3S)-2-Oxo-3-phenylbutanoate <=> 2-Amino-4-oxopentanoic acid + (2S,3S)-3-Methylphenylalanine

67084. R58529
   2-Dehydro-D-galactonate + (2S,3S)-3-Methylphenylalanine <=> 2-Amino-2-deoxy-D-gluconate + (3S)-2-Oxo-3-phenylbutanoate

67085. R58585
   3,5-Dichloro-L-tyrosine + (3S)-2-Oxo-3-phenylbutanoate <=> 3,5-Dichloro-4-hydroxyphenylpyruvate + (2S,3S)-3-Methylphenylalanine

67086. R58636
   3-Amino-L-alanine + (3S)-2-Oxo-3-phenylbutanoate <=> 2-Aminomalonate semialdehyde + (2S,3S)-3-Methylphenylalanine

67087. R58686
   N2-Succinyl-L-ornithine + (3S)-2-Oxo-3-phenylbutanoate <=> N-Succinyl-L-glutamate 5-semialdehyde + (2S,3S)-3-Methylphenylalanine

67088. R58732
   2-Hydroxy-3-oxosuccinate + (2S,3S)-3-Methylphenylalanine <=> erythro-3-Hydroxy-Ls-aspartate + (3S)-2-Oxo-3-phenylbutanoate

67089. R58785
   1-(p-Hydroxyphenyl)ethylamine + (3S)-2-Oxo-3-phenylbutanoate <=> 4'-Hydroxyacetophenone + (2S,3S)-3-Methylphenylalanine

67090. R58832
   D-4-Hydroxyphenylglycine + (3S)-2-Oxo-3-phenylbutanoate <=> 4-Hydroxyphenylglyoxylate + (2S,3S)-3-Methylphenylalanine

67091. R58878
   Peptidyl-L-lysyl-peptide + (3S)-2-Oxo-3-phenylbutanoate <=> Peptidyl-allysyl-peptide + (2S,3S)-3-Methylphenylalanine

67092. R58925
   Methyloxaloacetate + (2S,3S)-3-Methylphenylalanine <=> L-threo-3-Methylaspartate + (3S)-2-Oxo-3-phenylbutanoate

67093. R58968
   6-Acetamido-3-aminohexanoate + (3S)-2-Oxo-3-phenylbutanoate <=> 6-Acetamido-3-oxohexanoate + (2S,3S)-3-Methylphenylalanine

67094. R59015
   Dopamine + (3S)-2-Oxo-3-phenylbutanoate <=> 3,4-Dihydroxyphenylacetaldehyde + (2S,3S)-3-Methylphenylalanine

67095. R59061
   S-(4-Bromophenyl)-mercaptopyruvate + (2S,3S)-3-Methylphenylalanine <=> S-(4-Bromophenyl)-L-cysteine + (3S)-2-Oxo-3-phenylbutanoate

67096. R59110
   N-Acetyl-L-2-amino-6-oxopimelate + (2S,3S)-3-Methylphenylalanine <=> N6-Acetyl-LL-2,6-diaminoheptanedioate + (3S)-2-Oxo-3-phenylbutanoate

67097. R59150
   N-Succinyl-2-L-amino-6-oxoheptanedioate + (2S,3S)-3-Methylphenylalanine <=> N-Succinyl-LL-2,6-diaminoheptanedioate + (3S)-2-Oxo-3-phenylbutanoate